One subsystem of The Consensus Genome-Scale Metabolic Model of Yeast (hongzhonglu/digital_cell_course), a genome-scale metabolic model of Saccharomyces cerevisiae S288C: 35 reactions and 10 genes.

- ATP [cytoplasm] + H2O [cytoplasm] + taurocholic acid [cytoplasm] -> ADP [cytoplasm] + H+ [cytoplasm] + phosphate [cytoplasm] + taurocholic acid [vacuole]. taurcholate via ABC system, encoded by YBT1. PMID 9182565. MetaNetX MNXR104744.
- glutathione [cytoplasm] <-> glutathione [vacuole]. glutathione transport, encoded by YCF1 or BPT1. PMID 10790694. MetaNetX MNXR100449.
- glycogen [cytoplasm] -> glycogen [vacuole]. glycogen vacuolar 'transport' via autophagy, no gene assigned. PMID 11486014. MetaNetX MNXR100211.
- H+ [vacuole] + L-arginine [cytoplasm] -> H+ [cytoplasm] + L-arginine [vacuole]. L-arganine transport, encoded by YPQ1 or VBA2. PMID 15572352. MetaNetX MNXR95954.
- H+ [vacuole] + L-histidine [cytoplasm] -> H+ [cytoplasm] + L-histidine [vacuole]. L-histidine transport, vacuolar, encoded by YPQ1 or VBA2 or VBA3 or VBA1. PMID 15572352. MetaNetX MNXR100647.
- L-isoleucine [vacuole] <-> L-isoleucine [cytoplasm]. L-isoleucine transport, encoded by ATG22. PMID 17021250. MetaNetX MNXR100824.
- L-leucine [vacuole] <-> L-leucine [cytoplasm]. L-leucine transport, vacuoluar, encoded by ATG22. PMID 17021250. MetaNetX MNXR101057.
- H+ [vacuole] + L-lysine [cytoplasm] -> H+ [cytoplasm] + L-lysine [vacuole]. L-lysine transport, encoded by YPQ1 or VBA2 or VBA3 or VBA1. PMID 15572352. MetaNetX MNXR101267.
- L-tyrosine [vacuole] <-> L-tyrosine [cytoplasm]. L-tyrosine transport, encoded by ATG22. PMID 17021250. MetaNetX MNXR105002.
- D-glucose [cytoplasm] <-> D-glucose [vacuole]. glucose transport, vacuolar, encoded by VVS1. MetaNetX MNXR100188.
- H+ [cytoplasm] <-> H+ [vacuole]. H+ diffusion, no gene assigned. MetaNetX MNXR100765.
- trehalose [cytoplasm] <-> trehalose [vacuole]. trehalose vacuolar transport, no gene assigned. MetaNetX MNXR104933.
- H2O [cytoplasm] <-> H2O [vacuole]. water diffusion, no gene assigned. MetaNetX MNXR98641.
- sodium [vacuole] + potassium [vacuole] + chloride [vacuole] <-> potassium [cytoplasm] + sodium [cytoplasm] + chloride [cytoplasm]. Vacuolar cation-chloride cotransporter 1 (Vacuolar homolog of CCC family protein 1) (EC 3.6.3.7), encoded by VHC1. added after new annotation (PR #142)
- D-fructose [cytoplasm] <-> D-fructose [vacuole]. Probable metabolite transport protein YBR241C, encoded by VVS1. added after new annotation (PR #142)
- D-galactose [cytoplasm] <-> D-galactose [vacuole]. Probable metabolite transport protein YBR241C, encoded by VVS1. added after new annotation (PR #142)
- H+ [cytoplasm] + Ala-Glu [cytoplasm] <-> H+ [vacuole] + Ala-Glu [vacuole]. L-alanyl-L-glutamate transport in via proton symport, no gene assigned. MetaNetX MNXR101006. added after the Biolog update (PR #149); rhea:35131;Ala-Glu_N Source
- H+ [cytoplasm] + Ala-Thr [cytoplasm] <-> H+ [vacuole] + Ala-Thr [vacuole]. Ala-Thr transport via proton symport, no gene assigned. added after the Biolog update (PR #149); Ala-Thr_N Source
- H+ [cytoplasm] + Gly-Met [cytoplasm] <-> H+ [vacuole] + Gly-Met [vacuole]. Gly-Met transport via proton symport, no gene assigned. MetaNetX MNXR137072. added after the Biolog update (PR #149); seed:rxn12552;Gly-Met_N Source
- H+ [cytoplasm] + Gly-Gln [cytoplasm] <-> H+ [vacuole] + Gly-Gln [vacuole]. Gly-Gln transport via proton symport, no gene assigned. MetaNetX MNXR137074. added after the Biolog update (PR #149); seed:rxn12555;Gly-Gln_N Source
- H+ [cytoplasm] + Ala-Gln [cytoplasm] <-> H+ [vacuole] + Ala-Gln [vacuole]. Ala-Gln transport via proton symport, no gene assigned. MetaNetX MNXR137087. added after the Biolog update (PR #149); seed:rxn12568;Ala-Gln_N Source
- H+ [cytoplasm] + Ala-His [cytoplasm] <-> H+ [vacuole] + Ala-His [vacuole]. Ala-His transport via proton symport, no gene assigned. MetaNetX MNXR137107. added after the Biolog update (PR #149); seed:rxn12594;Ala-His_N Source
- H+ [cytoplasm] + Ala-Asp [cytoplasm] <-> H+ [vacuole] + Ala-Asp [vacuole]. ala-L-asp-L transport via proton symport, no gene assigned. MetaNetX MNXR137135. added after the Biolog update (PR #149); seed:rxn12628;Ala-Asp_N Source
- H+ [cytoplasm] + Gly-Glu [cytoplasm] <-> H+ [vacuole] + Gly-Glu [vacuole]. Gly-Glu transport via proton symport (cytosol to vacuole), no gene assigned. added after the Biolog update (PR #149); Gly-Glu_N Source
- L-methionine [cytoplasm] <-> L-methionine [vacuole]. L-methionine transport, vacuoluar, no gene assigned. added after the Biolog update (PR #149); L-methionine_N Source
- L-threonine [cytoplasm] <-> L-threonine [vacuole]. L-threonine transport, vacuoluar, no gene assigned. added after the Biolog update (PR #149); L-threonine_N Source
- H+ [cytoplasm] + Met-Ala [cytoplasm] <-> H+ [vacuole] + Met-Ala [vacuole]. Met-Ala transport via proton symport (cytosol to vacuole), no gene assigned. added after the Biolog update (PR #149); Met-Ala_N Source
- H+ [cytoplasm] + Ala-Leu [cytoplasm] <-> H+ [vacuole] + Ala-Leu [vacuole]. Ala-Leu transport via proton symport (cytosol to vacuole), no gene assigned. added after the Biolog update (PR #149); Ala-Leu_N Source
- H+ [cytoplasm] + Ala-Gly [cytoplasm] <-> H+ [vacuole] + Ala-Gly [vacuole]. L-alanylglycine transport via proton antiport, no gene assigned. MetaNetX MNXR137133. added after the Biolog update (PR #149); seed:rxn12625;Ala-Gly_N Source
- H+ [cytoplasm] + Gly-Asn [cytoplasm] <-> H+ [vacuole] + Gly-Asn [vacuole]. Gly-Asn transport via proton symport, no gene assigned. added after the Biolog update (PR #149); Gly-Asn_N Source
- H+ [cytoplasm] + L-alanine [cytoplasm] <-> H+ [vacuole] + L-alanine [vacuole]. L-alanine transport in via proton symport, no gene assigned. MetaNetX MNXR95704. added after the Biolog update (PR #149); rhea:29443;L-alanine_N Source
- H+ [cytoplasm] + L-glycine [cytoplasm] <-> H+ [vacuole] + L-glycine [vacuole]. Glycine transport (vacuole), no gene assigned. MetaNetX MNXR100368. added after the Biolog update (PR #149); rhea:28899;L-glycine_N Source
- ATP [cytoplasm] + ADP [vacuole] <-> ADP [cytoplasm] + ATP [vacuole]. ATP transport (EC 2.7.4.6), no gene assigned. MetaNetX MNXR96123. added after Gapfilling (PR #185); rhea:34999; unknown transporter
- D-mannose 6-phosphate [cytoplasm] <-> D-mannose 6-phosphate [vacuole]. D-mannose 6-phosphate transport, no gene assigned. MetaNetX MNXR101385. added after Gapfilling (PR #185); seed:rxn08880; unknown transporter
- H+ [vacuole] + polyphosphate [vacuole] <-> H+ [cytoplasm] + polyphosphate [cytoplasm]. polyphosphate transport, v-c, no gene assigned. Volatile esters and polyphosphate curation (PR #337)

Genes: YBT1, YCF1, BPT1, YPQ1, VBA2, VBA3, VBA1, ATG22, VVS1, VHC1

Subsystem: Transport [c, v]